Metamodel_130_non_blocked (migp11/consistency-analysis): Terpenoid backbone biosynthesis
Organism: an organism or community that the file does not name
17 reactions.
The model file names no subsystems; reactions are grouped by the subsystem or pathway that their identifiers have in BiGG, VMH, KEGG or MetaCyc, so a group may be only a fragment of its pathway.

reaction | equation | compartment | EC | gene rule | PMID
(R)-Mevalonate:NADP+ oxidoreductase (CoA acylating) | 2 H+ + HMG-CoA + 2 NADPH => 2 NADP + Mevalonic acid + CoA | cytosol | 1.1.1.34 | - | -
ATP:(R)-mevalonate 5-phosphotransferase | Mevalonic acid + ATP <=> ADP + 5-phosphomevalonate | cytosol | 2.7.1.36 | - | -
ATP:(R)-5-phosphomevalonate phosphotransferase | 5-phosphomevalonate + ATP <=> 5-diphosphomevalonate + ADP | cytosol | 2.7.4.2 | - | -
ATP:(R)-5-diphosphomevalonate carboxy-lyase (dehydrating) | ATP + 5-diphosphomevalonate => Phosphate + ADP + Isopentenyldiphosphate + CO2 | cytosol | 4.1.1.33 | - | -
Isopentenyl-diphosphate delta3-delta2-isomerase | Isopentenyldiphosphate <=> DMAPP | cytosol | 5.3.3.2 | - | -
Dimethylallyl-diphosphate:isopentenyl-diphosphate | DMAPP + Isopentenyldiphosphate => PPi + Geranyldiphosphate | cytosol | 2.5.1.1 | - | -
Geranyl-diphosphate:isopentenyl-diphosphate geranyltrans-transferase | Isopentenyldiphosphate + Geranyldiphosphate => PPi + Farnesyldiphosphate | cytosol | 2.5.1.10 | - | -
trans,trans-Farnesyl-diphosphate:isopentenyl-diphosphate | Farnesyldiphosphate + Isopentenyldiphosphate => Geranylgeranyl diphosphate + PPi | cytosol | 2.5.1.29 | - | -
di-trans,poly-cis-Decaprenyl-diphosphate:isopentenyl-diphosphate | 7 Isopentenyldiphosphate + trans,trans,cis-Geranylgeranyl diphosphate => 7 PPi + Bactoprenyl diphosphate | cytosol | 2.5.1.31 | - | -
CTP: 2-C-Methyl-D-erythritol 4-phosphate cytidylyltransferase | CTP + 2-C-methyl-D-erythritol4-phosphate <=> 4--cytidine5-diphospho-2-C-methyl-D-erythritol + PPi | cytosol | 2.7.7.60 | - | -
ATP: 4-(Cytidine 5'-diphospho)-2-C-methyl-D-erythritol | ATP + 4--cytidine5-diphospho-2-C-methyl-D-erythritol <=> 2-phospho-4--cytidine5-diphospho-2-C-methyl-D-erythritol + ADP | cytosol | 2.7.1.148 | - | -
2-Phospho-4-(cytidine 5'-diphospho)-2-C-methyl-D-erythritol | 2-phospho-4--cytidine5-diphospho-2-C-methyl-D-erythritol <=> CMP + 2-C-methyl-D-erythritol2-4-cyclodiphosphate | cytosol | 4.6.1.12 | - | -
1-Deoxy-D-xylulose-5-phosphate isomeroreductase | 2-C-methyl-D-erythritol4-phosphate + NADP <=> 1-deoxy-D-xylulose5-phosphate + H+ + NADPH | cytosol | 1.1.1.267 | - | -
isopentenyl-diphosphate:NAD(P)+ oxidoreductase | 1-Hydroxy-2-methyl-2-butenyl 4-diphosphate + H+ + NADPH => NADP + H2O + Isopentenyldiphosphate | cytosol | 1.17.1.2 | - | -
dimethyallyl diphosphate:NADP+ oxidoreductase | H+ + 1-Hydroxy-2-methyl-2-butenyl 4-diphosphate + NADPH => DMAPP + NADP + H2O | cytosol | 1.17.1.2 | - | -
1-hydroxy-2-methyl-2-(E)-butenyl 4-diphosphate reductase (dmpp) | H+ + 1-Hydroxy-2-methyl-2-butenyl 4-diphosphate + NADH => NAD + DMAPP + H2O | cytosol | 1.17.1.2 | - | -
1-hydroxy-2-methyl-2-(E)-butenyl 4-diphosphate reductase (ipdp) | 1-Hydroxy-2-methyl-2-butenyl 4-diphosphate + NADH + H+ => NAD + Isopentenyldiphosphate + H2O | cytosol | 1.17.1.2 | - | -